EMBL GEMs Clostridium baratii str Sullivan: Transport
Organism: Clostridium baratii str Sullivan
78 reactions and 89 genes.
The model file names no subsystems; reactions are grouped by the subsystem or pathway that their identifiers have in BiGG, VMH, KEGG or MetaCyc, so a group may be only a fragment of its pathway.

1. 2  hydroxymethyl phenol transport inout via proton symport (2HXMPt6)
   H+ [extracellular space] + 2 Hydroxymethyl phenol [extracellular space] <-> H+ [cytosol] + 2 Hydroxymethyl phenol [cytosol]

2. 2 Phosphoglycolate transport inout via proton symport (2PGLYCt6)
   H+ [extracellular space] + 2-Phosphoglycolate [extracellular space] <-> 2-Phosphoglycolate [cytosol] + H+ [cytosol]

3. 6 Phospho D gluconate transport inout via proton symport (6PGCt6)
   H+ [extracellular space] + 6-Phospho-D-gluconate [extracellular space] <-> 6-Phospho-D-gluconate [cytosol] + H+ [cytosol]

4. N-Acetyl-D-glucosamine transport via PEP:Pyr PTS (ACGApts)
   Phosphoenolpyruvate [cytosol] + N-Acetyl-D-glucosamine [extracellular space] -> N-Acetyl-D-glucosamine 6-phosphate [cytosol] + Pyruvate [cytosol]
   Genes: WP_039312015.1 and WP_039312931.1 and NPD11_RS08725

5. Adenosine transport in via proton symport (ADNt2)
   Adenosine [extracellular space] + H+ [extracellular space] -> Adenosine [cytosol] + H+ [cytosol]
   Genes: WP_039312582.1

6. L-arabinose transport via ABC system (ARBabc), EC 3.6.3.17
   ATP [cytosol] + H2O [cytosol] + L-Arabinose [extracellular space] -> ADP [cytosol] + L-Arabinose [cytosol] + H+ [cytosol] + Phosphate [cytosol]
   Genes: WP_039313366.1

7. L-arabinose transport via proton symport (ARBt2r)
   L-Arabinose [extracellular space] + H+ [extracellular space] <-> L-Arabinose [cytosol] + H+ [cytosol]
   Genes: WP_052139508.1

8. Arbutin transport via PEPPyr PTS (ARBTpts)
   Phosphoenolpyruvate [cytosol] + Arbutin [extracellular space] -> Arbutin 6-phosphate [cytosol] + Pyruvate [cytosol]
   Genes: WP_039312231.1 and WP_039312931.1 and NPD11_RS08725

9. Calcium efflux  via ABC system (CA2abc1), EC 3.6.3, 3.6.3.8
   ATP [cytosol] + Calcium [cytosol] + H2O [cytosol] -> ADP [cytosol] + H+ [cytosol] + Phosphate [cytosol] + Calcium [extracellular space]
   Genes: WP_039310628.1

10. Calcium transport inout via proton antiporter (CAt4)
   Calcium [cytosol] + H+ [extracellular space] <-> H+ [cytosol] + Calcium [extracellular space]
   Genes: WP_039314064.1

11. Cadmium transport out via ABC system (CD2abc1), EC 3.6.3.46
   ATP [cytosol] + Cadmium [cytosol] + H2O [cytosol] -> ADP [cytosol] + H+ [cytosol] + Phosphate [cytosol] + Cadmium [extracellular space]
   Genes: WP_039313097.1

12. Citrate transport in via Mn complex (CITt11)
   Citrate [extracellular space] + H+ [extracellular space] + Mn2+ [extracellular space] -> Citrate [cytosol] + H+ [cytosol] + Mn2+ [cytosol]

13. Cytosine transport in via proton symport (CSNt2)
   Cytosine [extracellular space] + H+ [extracellular space] -> Cytosine [cytosol] + H+ [cytosol]

14. Copper export via ATPase (Cut1), EC 3.6.3.4
   ATP [cytosol] + Cu2+ [cytosol] + H2O [cytosol] -> ADP [cytosol] + H+ [cytosol] + Phosphate [cytosol] + Cu2+ [extracellular space]
   Genes: WP_039313619.1

15. Cytidine transport in via proton symport (CYTDt2)
   Cytidine [extracellular space] + H+ [extracellular space] -> Cytidine [cytosol] + H+ [cytosol]
   Genes: WP_039312582.1

16. D-alanine transport via proton symport (DALAt2r)
   D-Alanine [extracellular space] + H+ [extracellular space] <-> D-Alanine [cytosol] + H+ [cytosol]
   Genes: WP_039316469.1

17. Dodecanoate transport via proton symport (DDCAt2pp)
   Dodecanoate (n-C12:0) [periplasm] + H+ [periplasm] -> Dodecanoate (n-C12:0) [cytosol] + H+ [cytosol]

18. Dipeptide transport via ABC system  cgly (DIPEPabc15)
   ATP [cytosol] + H2O [cytosol] + Cys-Gly [extracellular space] -> ADP [cytosol] + Cys-Gly [cytosol] + H+ [cytosol] + Phosphate [cytosol]
   Genes: WP_039316248.1 and WP_039316251.1 and WP_039316253.1 and WP_039316255.1

19. Ethanolamine transport inout via proton symport (ETHAt6)
   Ethanolamine [extracellular space] + H+ [extracellular space] -> Ethanolamine [cytosol] + H+ [cytosol]
   Genes: WP_039313363.1

20. Iron (II) transport via ABC system (FE2abc)
   ATP [cytosol] + H2O [cytosol] + Fe2+ [extracellular space] -> ADP [cytosol] + Fe2+ [cytosol] + H+ [cytosol] + Phosphate [cytosol]
   Genes: WP_039312260.1 or WP_039313686.1 or (WP_039314075.1 and WP_080753052.1) or (WP_039314446.1 and NPD11_RS05230)

21. Folate transport via proton simport (FOLt)
   H+ [extracellular space] + Folate [extracellular space] <-> H+ [cytosol] + Folate [cytosol]

22. D-fructose transport via PEP:Pyr PTS (FRUpts)
   Phosphoenolpyruvate [cytosol] + D-Fructose [extracellular space] -> D-Fructose 1-phosphate [cytosol] + Pyruvate [cytosol]
   Genes: WP_039313519.1 or (WP_039312931.1 and WP_039313519.1 and NPD11_RS08725)

23. D-galactose transport via ABC system (GALabc), EC 3.6.3.17
   ATP [cytosol] + H2O [cytosol] + D-Galactose [extracellular space] -> ADP [cytosol] + D-Galactose [cytosol] + H+ [cytosol] + Phosphate [cytosol]
   Genes: WP_039316583.1 or (WP_039311292.1 and WP_039311293.1 and WP_039311294.1)

24. D galactose transport in via proton symport (GALt2)
   D-Galactose [extracellular space] + H+ [extracellular space] -> D-Galactose [cytosol] + H+ [cytosol]
   Genes: NPD11_RS08710

25. D-gluconate transport via proton symport, reversible (GLCNt2r)
   D-Gluconate [extracellular space] + H+ [extracellular space] <-> D-Gluconate [cytosol] + H+ [cytosol]
   Genes: WP_039312568.1

26. D-glucose transport via PEP:Pyr PTS (GLCpts)
   Phosphoenolpyruvate [cytosol] + D-Glucose [extracellular space] -> D-Glucose 6-phosphate [cytosol] + Pyruvate [cytosol]
   Genes: WP_039312931.1 and WP_039314338.1 and NPD11_RS08725

27. D-glucuronate transport via proton symport, reversible (GLCURt2r)
   D-Glucuronate [extracellular space] + H+ [extracellular space] <-> D-Glucuronate [cytosol] + H+ [cytosol]

28. L-glutamine transport via ABC system (GLNabc), EC 3.6.3.21
   ATP [cytosol] + H2O [cytosol] + L-Glutamine [extracellular space] -> ADP [cytosol] + L-Glutamine [cytosol] + H+ [cytosol] + Phosphate [cytosol]
   Genes: WP_039314539.1 and WP_039314542.1 and WP_039314545.1

29. L-glutamate transport via ABC system (GLUabc), EC 3.6.3.21
   ATP [cytosol] + H2O [cytosol] + L-Glutamate [extracellular space] -> ADP [cytosol] + L-Glutamate [cytosol] + H+ [cytosol] + Phosphate [cytosol]
   Genes: WP_039311493.1 and WP_039311495.1

30. L glutamate transport via proton symport  reversible (GLUt2r)
   L-Glutamate [extracellular space] + H+ [extracellular space] <-> L-Glutamate [cytosol] + H+ [cytosol]
   Genes: WP_039313755.1 or WP_039316384.1

31. Na+/glutamate symport (GLUt4)
   L-Glutamate [extracellular space] + Sodium [extracellular space] -> L-Glutamate [cytosol] + Sodium [cytosol]
   Genes: WP_039313755.1 or WP_039315011.1 or WP_039316384.1

32. Glycerol 3 phosphate transport in via proton symport (GLY3Pt2)
   Glycerol 3-phosphate [extracellular space] + H+ [extracellular space] -> Glycerol 3-phosphate [cytosol] + H+ [cytosol]
   Genes: WP_039311776.1

33. Glycine betaine transport via ABC system (GLYBabc)
   ATP [cytosol] + H2O [cytosol] + Glycine betaine [extracellular space] -> ADP [cytosol] + Glycine betaine [cytosol] + H+ [cytosol] + Phosphate [cytosol]
   Genes: WP_039312437.1 and WP_039314354.1

34. Glycine betaine transport via proton symport, reversible (GLYBt2r)
   Glycine betaine [extracellular space] + H+ [extracellular space] <-> Glycine betaine [cytosol] + H+ [cytosol]

35. Sn-Glycerol 3-phosphate transport via ABC system (GLYC3Pabc), EC 3.6.3.20
   ATP [cytosol] + H2O [cytosol] + Glycerol 3-phosphate [extracellular space] -> ADP [cytosol] + Glycerol 3-phosphate [cytosol] + H+ [cytosol] + Phosphate [cytosol]
   Genes: WP_039310987.1 and WP_039316535.1 and WP_052139604.1

36. Glycerol transport via uniport (facilitated diffusion) (GLYCt1)
   Glycerol [extracellular space] -> Glycerol [cytosol]
   Genes: WP_039312346.1

37. Hexadecanoate transport via proton symport (HDCAt2pp)
   H+ [periplasm] + Hexadecanoate (n-C16:0) [periplasm] -> H+ [cytosol] + Hexadecanoate (n-C16:0) [cytosol]
   Genes: WP_039313453.1

38. Ydroxyphenylacetate transport in via proton symporter (HPACt2r)
   H+ [extracellular space] + 4-Hydroxyphenylacetate [extracellular space] <-> H+ [cytosol] + 4-Hydroxyphenylacetate [cytosol]

39. Hydroquinone transport inout via proton symport (HQNt6)
   H+ [extracellular space] + Hydroquinone [extracellular space] <-> H+ [cytosol] + Hydroquinone [cytosol]

40. L isoleucine reversible transport via proton symport (ILEt2r)
   H+ [extracellular space] + L-Isoleucine [extracellular space] <-> H+ [cytosol] + L-Isoleucine [cytosol]
   Genes: WP_039311725.1

41. Potassium ABC transporter (Kabc), EC 3.6.3.12
   ATP [cytosol] + H2O [cytosol] + Potassium [extracellular space] -> ADP [cytosol] + H+ [cytosol] + Potassium [cytosol] + Phosphate [cytosol]
   Genes: WP_039310864.1 and WP_039310867.1 and WP_039310869.1

42. Lactose transport via PEP:Pyr PTS (LACpts)
   Phosphoenolpyruvate [cytosol] + Lactose [extracellular space] -> Pyruvate [cytosol] + Lactose-6-phosphate [cytosol]
   Genes: NPD11_RS05950 and WP_039314835.1

43. L leucine reversible transport via proton symport (LEUt2r)
   H+ [extracellular space] + L-Leucine [extracellular space] <-> H+ [cytosol] + L-Leucine [cytosol]
   Genes: WP_039311725.1

44. L lysine transport out via proton antiport reversible (LYSt3r)
   L-Lysine [cytosol] + H+ [extracellular space] -> H+ [cytosol] + L-Lysine [extracellular space]
   Genes: WP_039310785.1

45. Maltose transport via ABC system (MALTabc), EC 3.6.3.19
   ATP [cytosol] + H2O [cytosol] + Maltose [extracellular space] -> ADP [cytosol] + H+ [cytosol] + Maltose [cytosol] + Phosphate [cytosol]

46. Malate transport via diffusion (periplasm to cytosol) (MALtpp)
   H+ [periplasm] + L-Malate [periplasm] <-> H+ [cytosol] + L-Malate [cytosol]

47. Maltose transport via PEP:Pyr PTS (MALTpts)
   Phosphoenolpyruvate [cytosol] + Maltose [extracellular space] -> Maltose 6'-phosphate [cytosol] + Pyruvate [cytosol]
   Genes: WP_039311992.1 and WP_039312931.1 and NPD11_RS08725

48. D-mannose transport via PEP:Pyr PTS (MANpts)
   Phosphoenolpyruvate [cytosol] + D-Mannose [extracellular space] -> D-Mannose 6-phosphate [cytosol] + Pyruvate [cytosol]
   Genes: WP_039311187.1 or (WP_039311187.1 and WP_039312931.1 and NPD11_RS08725)

49. L-methionine transport via ABC system (METabc)
   ATP [cytosol] + H2O [cytosol] + L-Methionine [extracellular space] -> ADP [cytosol] + H+ [cytosol] + L-Methionine [cytosol] + Phosphate [cytosol]
   Genes: WP_039313897.1 and WP_039313900.1 and WP_039313903.1

50. L methionine R oxide transport via ABC system (METSRabc)
   ATP [cytosol] + H2O [cytosol] + L methionine R oxide [extracellular space] -> ADP [cytosol] + H+ [cytosol] + Phosphate [cytosol] + L methionine R oxide [cytosol]
   Genes: WP_039313897.1 and WP_039313900.1 and WP_039313903.1

51. Magnesium transport via ABC system (MG2abc), EC 3.6.3.2
   ATP [cytosol] + H2O [cytosol] + Magnesium [extracellular space] -> ADP [cytosol] + H+ [cytosol] + Magnesium [cytosol] + Phosphate [cytosol]
   Genes: WP_039312111.1 or WP_039312677.1

52. Magnesium transport in/out via permease (no H+) (MGt5)
   Magnesium [extracellular space] -> Magnesium [cytosol]
   Genes: WP_039311212.1

53. Manganese transport in via proton symport (MNt2)
   H+ [extracellular space] + Mn2+ [extracellular space] -> H+ [cytosol] + Mn2+ [cytosol]

54. Molybdate transport via ABC system (MOBDabc), EC 3.6.3.29
   ATP [cytosol] + H2O [cytosol] + Molybdate [extracellular space] -> ADP [cytosol] + H+ [cytosol] + Molybdate [cytosol] + Phosphate [cytosol]

55. Methanesulfonate transport via ABC system (MSO3abc)
   ATP [cytosol] + H2O [cytosol] + Methanesulfonate [extracellular space] -> ADP [cytosol] + H+ [cytosol] + Methanesulfonate [cytosol] + Phosphate [cytosol]
   Genes: NPD11_RS05475 and NPD11_RS05480 and WP_039314590.1

56. Octadecanoate transport via proton symport (OCDCAt2pp)
   H+ [periplasm] + Octadecanoate (n-C18:0) [periplasm] -> H+ [cytosol] + Octadecanoate (n-C18:0) [cytosol]

57. Phosphate transport via ABC system (PIabc), EC 3.6.3.27
   ATP [cytosol] + H2O [cytosol] + Phosphate [extracellular space] -> ADP [cytosol] + H+ [cytosol] + 2 Phosphate [cytosol]
   Genes: pstB

58. Phosphate transport in/out via three Na+ symporter (PIt7)
   3 Sodium [extracellular space] + Phosphate [extracellular space] -> 3 Sodium [cytosol] + Phosphate [cytosol]
   Genes: WP_039316751.1

59. L-proline transport via ABC system (PROabc)
   ATP [cytosol] + H2O [cytosol] + L-Proline [extracellular space] -> ADP [cytosol] + H+ [cytosol] + Phosphate [cytosol] + L-Proline [cytosol]
   Genes: WP_039312437.1 and WP_039314354.1

60. D-ribose transport via ABC system (RIBabc), EC 3.6.3.17
   ATP [cytosol] + H2O [cytosol] + D-Ribose [extracellular space] -> ADP [cytosol] + H+ [cytosol] + Phosphate [cytosol] + D-Ribose [cytosol]
   Genes: WP_039315177.1 and WP_039315180.1 and WP_039315183.1 and WP_039315185.1

61. Riboflavin transport in via proton symport (RIBFLVt2)
   H+ [extracellular space] + Riboflavin [extracellular space] -> H+ [cytosol] + Riboflavin [cytosol]
   Genes: WP_039313551.1

62. Salicin transport via PEP:Pyr PTS (SALCpts)
   Phosphoenolpyruvate [cytosol] + Salicin [extracellular space] -> Pyruvate [cytosol] + Salicin 6-phosphate [cytosol]
   Genes: WP_039312231.1 and WP_039312931.1 and NPD11_RS08725

63. Sulfate transport in via proton symport (SO4t2)
   H+ [extracellular space] + Sulfate [extracellular space] -> H+ [cytosol] + Sulfate [cytosol]
   Genes: WP_039313905.1 or WP_052139434.1

64. Spermidine transport via ABC system (SPMDabc), EC 3.6.3.31
   ATP [cytosol] + H2O [cytosol] + Spermidine [extracellular space] -> ADP [cytosol] + H+ [cytosol] + Phosphate [cytosol] + Spermidine [cytosol]

65. Sulfur diffusion (St)
   Sulfur [extracellular space] <-> Sulfur [cytosol]
   Genes: none (spontaneous)

66. Sucrose transport via PEP:Pyr PTS (SUCpts)
   Phosphoenolpyruvate [cytosol] + Sucrose [extracellular space] -> Pyruvate [cytosol] + Sucrose 6-phosphate [cytosol]
   Genes: WP_039311094.1 or (WP_039311094.1 and WP_039312931.1 and NPD11_RS08725) or (WP_039311587.1 and WP_039312931.1 and NPD11_RS08725)

67. Taurine transport via ABC system (TAURabc), EC 3.6.3.36
   ATP [cytosol] + H2O [cytosol] + Taurine [extracellular space] -> ADP [cytosol] + H+ [cytosol] + Phosphate [cytosol] + Taurine [cytosol]
   Genes: (WP_039314500.1 and WP_039314503.1 and WP_039314506.1) or (NPD11_RS05475 and NPD11_RS05480 and WP_039314590.1)

68. Thymidine transport in via proton symport (THMDt2)
   H+ [extracellular space] + Thymidine [extracellular space] -> H+ [cytosol] + Thymidine [cytosol]
   Genes: WP_039312582.1

69. Trehalose transport via PEP:Pyr PTS (TREpts), EC 2.7.1.69
   Phosphoenolpyruvate [cytosol] + Trehalose [extracellular space] -> Pyruvate [cytosol] + Alpha,alpha'-Trehalose 6-phosphate [cytosol]
   Genes: WP_039311094.1 and WP_039312931.1 and NPD11_RS08725

70. L tryptophan reversible transport via proton symport (TRPt2r)
   H+ [extracellular space] + L-Tryptophan [extracellular space] <-> H+ [cytosol] + L-Tryptophan [cytosol]
   Genes: WP_039311160.1

71. Tetradecanoate transport via proton symport (TTDCAt2pp)
   H+ [periplasm] + Tetradecanoate (n-C14:0) [periplasm] -> H+ [cytosol] + Tetradecanoate (n-C14:0) [cytosol]

72. L valine reversible transport via proton symport (VALt2r)
   H+ [extracellular space] + L-Valine [extracellular space] <-> H+ [cytosol] + L-Valine [cytosol]
   Genes: WP_039311725.1

73. Xanthine transport in via proton symport (XANt2)
   H+ [extracellular space] + Xanthine [extracellular space] -> H+ [cytosol] + Xanthine [cytosol]
   Genes: WP_039316317.1

74. Zinc transport via ABC system (ZNabc), EC 3.6.3.5
   ATP [cytosol] + H2O [cytosol] + Zinc [extracellular space] -> ADP [cytosol] + H+ [cytosol] + Phosphate [cytosol] + Zinc [cytosol]
   Genes: (WP_039310724.1 and NPD11_RS10665 and WP_039313561.1) or (WP_039310724.1 and NPD11_RS10665 and WP_039313604.1)

75. Cobalt transport via ABC system (COabc)
   ATP [cytosol] + H2O [cytosol] + Co2+ [extracellular space] -> ADP [cytosol] + Co2+ [cytosol] + H+ [cytosol] + Phosphate [cytosol]
   Genes: NPD11_RS02020 and WP_039312891.1 and NPD11_RS02030

76. Cobalt (Co+2) transport via diffusion (extracellular to cytoplasm) (COBALTt5)
   Co2+ [cytosol] <-> Co2+ [extracellular space]

77. Nitrite transport in via proton symport, reversible (NO2t2r)
   H+ [extracellular space] + Nitrite [extracellular space] <-> H+ [cytosol] + Nitrite [cytosol]
   Genes: WP_039316214.1

78. Nitrite transport out via proton antiport (NO2t3)
   Nitrite [cytosol] + H+ [extracellular space] -> H+ [cytosol] + Nitrite [extracellular space]
   Genes: WP_039316214.1

Genes: WP_039312015.1, WP_039312931.1, NPD11_RS08725, WP_039312582.1, WP_039313366.1, WP_052139508.1, WP_039312231.1, WP_039310628.1, WP_039314064.1, WP_039313097.1, NPD11_RS02020, WP_039312891.1, NPD11_RS02030, WP_039313619.1, WP_039316469.1, WP_039316248.1, WP_039316251.1, WP_039316253.1, WP_039316255.1, WP_039313363.1, WP_039312260.1, WP_039313686.1, WP_039314075.1, WP_080753052.1, WP_039314446.1, NPD11_RS05230, WP_039313519.1, WP_039316583.1, WP_039311292.1, WP_039311293.1, WP_039311294.1, NPD11_RS08710, WP_039312568.1, WP_039314338.1, WP_039314539.1, WP_039314542.1, WP_039314545.1, WP_039311493.1, WP_039311495.1, WP_039313755.1, WP_039316384.1, WP_039315011.1, WP_039311776.1, WP_039312437.1, WP_039314354.1, WP_039310987.1, WP_039316535.1, WP_052139604.1, WP_039312346.1, WP_039313453.1, WP_039311725.1, WP_039310864.1, WP_039310867.1, WP_039310869.1, NPD11_RS05950, WP_039314835.1, WP_039310785.1, WP_039311992.1, WP_039311187.1, WP_039313897.1, WP_039313900.1, WP_039313903.1, WP_039312111.1, WP_039312677.1, WP_039311212.1, NPD11_RS05475, NPD11_RS05480, WP_039314590.1, WP_039316214.1, pstB, WP_039316751.1, WP_039315177.1, WP_039315180.1, WP_039315183.1, WP_039315185.1, WP_039313551.1, WP_039313905.1, WP_052139434.1, WP_039311094.1, WP_039311587.1, WP_039314500.1, WP_039314503.1, WP_039314506.1, WP_039311160.1, WP_039316317.1, WP_039310724.1, NPD11_RS10665, WP_039313561.1, WP_039313604.1